Terpenoid backbone biosynthesis in Escherichia coli EC1845
Subsystem of AGORA2 Escherichia coli EC1845, a genome-scale metabolic model of Escherichia coli EC1845, version 2.01. It holds 20 reactions and 17 genes.

1. 1-deoxy-D-xylulose 5-phosphate synthase (DXPS), EC 4.1.3.37
   Glyceraldehyde 3-phosphate + H+ + Pyruvate => CO2 + 1-deoxy-D-xylulose 5-phosphate  (cytosol)
   Genes: 1005540.3.447.peg

2. 1-deoxy-D-xylulose reductoisomerase, reversible (DXPRIr), EC 1.1.1.267
   1-deoxy-D-xylulose 5-phosphate + H+ + NADPH <=> 2-C-methyl-D-erythritol 4-phosphate + NADP+  (cytosol)
   Genes: ECEC1845_RS24185 or WP_000811924.1

3. 2-C-methyl-D-erythritol 4-phosphate cytidylyltransferase (MEPCT), EC 2.7.7.60
   2-C-methyl-D-erythritol 4-phosphate + CTP + H+ => 4-(cytidine 5-diphospho)-2-C-methyl-D-erythritol + Diphosphate  (cytosol)
   Genes: WP_000246158.1 or ECEC1845_RS08805

4. 4-(cytidine 5-diphospho)-2-C-methyl-D-erythritol kinase (CDPMEK), EC 2.7.1.148
   4-(cytidine 5-diphospho)-2-C-methyl-D-erythritol + ATP => 2-phospho-4-(cytidine 5-diphospho)-2-C-methyl-D-erythritol + ADP + H+  (cytosol)
   Genes: ECEC1845_RS17545

5. 2-C-methyl-D-erythritol 2,4-cyclodiphosphate synthase (MECDPS), EC 4.6.1.12
   2-phospho-4-(cytidine 5-diphospho)-2-C-methyl-D-erythritol => 2-C-methyl-D-erythritol 2,4-cyclodiphosphate + CMP  (cytosol)
   Genes: ECEC1845_RS08810 or WP_001219242.1

6. 2C-methyl-D-erythritol 2,4 cyclodiphosphate dehydratase (MECDPDH2), EC 1.17.7.1
   2-C-methyl-D-erythritol 2,4-cyclodiphosphate + NADH => 1-hydroxy-2-methyl-2-(E)-butenyl 4-diphosphate + H2O + NAD+  (cytosol)
   Genes: ECEC1845_RS09800

7. 1-hydroxy-2-methyl-2-(E)-butenyl 4-diphosphate reductase (dmpp) (DMPPS), EC 1.17.1.2
   1-hydroxy-2-methyl-2-(E)-butenyl 4-diphosphate + H+ + NADH => Dimethylallyl diphosphate + H2O + NAD+  (cytosol)
   Genes: ECEC1845_RS24875 or WP_001166395.1

8. Dimethylallyl-diphosphate:aspulvinone-E dimethylallyltransferase (DMADPMAT)
   Aspulvinone E + 2 Dimethylallyl diphosphate <=> Aspulvinone H + 2 Diphosphate  (cytosol)
   Genes: ECEC1845_RS02255

9. 4-hydroxy-3-methylbut-2-enyl diphosphate reductase (NADP), reversible (DMPPS2r), EC 1.17.1.2
   1-hydroxy-2-methyl-2-(E)-butenyl 4-diphosphate + H+ + NADPH <=> Dimethylallyl diphosphate + H2O + NADP+  (cytosol)
   Genes: ECEC1845_RS24875 or WP_001166395.1

10. dimethylallyl-diphosphate:leachianone-G 2-dimethylallyltransferase (LCNGDMAT)
   Dimethylallyl diphosphate + Leachianone G <=> Diphosphate + Sophoraflavanone G  (cytosol)
   Genes: ECEC1845_RS01535

11. dimethylallyl-diphosphate:naringenin 8-dimethylallyltransferase (NGNDMAT)
   Dimethylallyl diphosphate + Naringenin <=> Flavaprenin + Diphosphate  (cytosol)
   Genes: ECEC1845_RS02810

12. 1-hydroxy-2-methyl-2-(E)-butenyl 4-diphosphate reductase (ipdp) (IPDPS), EC 1.17.1.2
   1-hydroxy-2-methyl-2-(E)-butenyl 4-diphosphate + H+ + NADH => H2O + Isopentenyl diphosphate + NAD+  (cytosol)
   Genes: ECEC1845_RS24875 or WP_001166395.1

13. geranylgeranyltranstransferase (GGTT), EC 2.5.1.81
   2-trans,6-trans,10-trans-geranylgeranyl diphosphate(3-) + Isopentenyl diphosphate => all-trans-Pentaprenyl diphosphate + Diphosphate  (cytosol)
   Genes: ECEC1845_RS06620 or WP_001047341.1

14. trans-pentaprenyltranstransferase (PPTT), EC 2.5.1.90
   Isopentenyl diphosphate + all-trans-Pentaprenyl diphosphate => all-trans-Hexaprenyl diphosphate + Diphosphate  (cytosol)
   Genes: ECEC1845_RS06620 or WP_001047341.1

15. trans-hexaprenyltranstransferase (HEXTT), EC 2.5.1.30
   all-trans-Hexaprenyl diphosphate + Isopentenyl diphosphate => all-trans-Heptaprenyl diphosphate + Diphosphate  (cytosol)
   Genes: WP_001047341.1 or ECEC1845_RS06620

16. all-trans-Heptaprenyltransferase (HETT), EC 2.5.1.90
   all-trans-Heptaprenyl diphosphate + Isopentenyl diphosphate => all-trans-Octaprenyl diphosphate + Diphosphate  (cytosol)
   Genes: WP_001047341.1 or ECEC1845_RS06620

17. prenyl transferase (PREN), EC 2.5.1.30
   Farnesyl diphosphate + 4 Isopentenyl diphosphate => all-trans-Heptaprenyl diphosphate + 4 Diphosphate  (cytosol)

18. isopentenyl-diphosphateNAD(P)+ oxidoreductase (IPDPS2), EC 1.17.1.2
   1-hydroxy-2-methyl-2-(E)-butenyl 4-diphosphate + H+ + NADPH => H2O + Isopentenyl diphosphate + NADP+  (cytosol)
   Genes: ECEC1845_RS24875 or WP_001166395.1

19. S-prenyl-L-cysteine:oxygen oxidoreductase (PCYSOR)
   H2O + O2 + Prenyl-L-cysteine => L-cysteine + Hydrogen peroxide + Prenal  (cytosol)
   Genes: WP_001301936.1

20. solanesyl-diphosphate:4-hydroxybenzoate nonaprenyltransferase (SDPNPT)
   4-hydroxybenzoate + all-trans-Nonaprenyl diphosphate; solanesyl diphosphate <=> Nonaprenyl-4-hydroxybenzoate + Diphosphate  (cytosol)
   Genes: ECEC1845_RS02255